One subsystem of Thermotoga_maritima_MSB8_SEED_model (Waschina/gapseqEval), a genome-scale metabolic model of Thermotoga maritima MSB8: 4 reactions and 4 genes.
The model file names no subsystems; reactions are grouped by the subsystem or pathway that their identifiers have in BiGG, VMH, KEGG or MetaCyc, so a group may be only a fragment of its pathway.

1. D arabino hex 3 ulose 6 phosphate isomerase, EC 5.3.1.27
   D-arabino-6-Phospho-hex-3-ulose <=> D-fructose-6-phosphate  (cytosol_0)
   Genes: fig|243274.17.peg.1676

2. ATP:D-fructose-6-phosphate 1-phosphotransferase, EC 2.7.1.11
   ATP + D-fructose-6-phosphate <=> ADP + H+ + D-fructose-1,6-bisphosphate  (cytosol_0)
   Genes: fig|243274.17.peg.206

3. D-Fructose-1,6-bisphosphate 1-phosphohydrolase, EC 3.1.3.11
   H2O + D-fructose-1,6-bisphosphate => Phosphate + D-fructose-6-phosphate  (cytosol_0)
   Genes: fig|243274.17.peg.805

4. D fructose 1 6 bisphosphate D glyceraldehyde 3 phosphate lyase glycerone phosphate forming, EC 4.1.2.13
   D-fructose-1,6-bisphosphate <=> Glycerone-phosphate + Glyceraldehyde3-phosphate  (cytosol_0)
   Genes: fig|243274.17.peg.270

Genes: fig|243274.17.peg.206, fig|243274.17.peg.805, fig|243274.17.peg.270, fig|243274.17.peg.1676

Subsystem: Methane metabolism